AGORA2 Staphylococcus aureus subsp aureus 55 2053: Squalene and cholesterol synthesis
Organism: Staphylococcus aureus subsp aureus 55 2053
5 reactions and 5 genes.

1. Hydroxymethylglutaryl CoA synthase (HMGCOAS), EC 2.3.3.10
   CoA + H+ + Hydroxymethylglutaryl-CoA <-> Acetoacetyl-CoA + Acetyl-CoA + H2O  (cytosol)
   Genes: SAAG_RS13005

2. Mevalonate Kinase (ATP) Cytosol (MEVK1c)
   ATP + (R)-mevalonate -> (R)-5-phosphonatomevalonate(3-) + ADP + H+  (cytosol)
   Genes: SAAG_RS02465

3. Phosphomevalonate Kinase, Cytosol (PMEVKc)
   (R)-5-phosphonatomevalonate(3-) + ATP -> (R)-5-Diphosphomevalonate + ADP  (cytosol)
   Genes: SAAG_RS02475

4. Diphosphomevalonate Decarboxylase, Cytosol (DPMVDc)
   (R)-5-Diphosphomevalonate + ATP -> ADP + CO2 + Isopentenyl diphosphate + phosphate  (cytosol)
   Genes: SAAG_RS02470

5. Isopentenyl-Diphosphate D-Isomerase (IPDDI), EC 5.3.3.2
   Isopentenyl diphosphate <-> Dimethylallyl diphosphate  (cytosol)
   Genes: SAAG_RS11910